A KEGG organism pathway
Organism: Gordonia sp. SMJS1 (Prokaryotes > Bacteria > Actinomycetota > Gordonia)
Genes are placed on KEGG's reference pathway by orthology. The organism may not use every step.
Only part of this genome's gene assignments is listed here.

## Reactions
  UDP-N-acetyl-alpha-D-glucosamine => UDP-N-acetyl-3-(1-carboxyvinyl)-D-glucosamine. Phosphoenolpyruvate + UDP-N-acetyl-alpha-D-glucosamine <=> UDP-N-acetyl-3-(1-carboxyvinyl)-D-glucosamine + Orthophosphate (R00660, EC 2.5.1.7). Catalysed by UDP-N-acetylglucosamine 1-carboxyvinyltransferase: murA (QAD21_09285).
  UDP-N-acetyl-3-(1-carboxyvinyl)-D-glucosamine => UDP-N-acetylmuramate. UDP-N-acetylmuramate + NAD+ <=> UDP-N-acetyl-3-(1-carboxyvinyl)-D-glucosamine + NADH + H+ (R03191, EC 1.3.1.98). Catalysed by UDP-N-acetylmuramate dehydrogenase: QAD21_03505.
  UDP-N-acetylmuramoyl-L-alanine => UDP-N-acetylmuramoyl-L-alanyl-D-glutamate. ATP + UDP-N-acetylmuramoyl-L-alanine + D-Glutamate <=> ADP + Orthophosphate + UDP-N-acetylmuramoyl-L-alanyl-D-glutamate (R02783, EC 6.3.2.9). Catalysed by UDP-N-acetylmuramoylalanine--D-glutamate ligase: murD (QAD21_15020).
  UDP-N-acetylmuramoyl-L-alanyl-gamma-D-glutamyl-L-lysine + D-Alanyl-D-alanine => UDPMurNAc(oyl-L-Ala-D-gamma-Glu-L-Lys-D-Ala-D-Ala). ATP + UDP-N-acetylmuramoyl-L-alanyl-gamma-D-glutamyl-L-lysine + D-Alanyl-D-alanine <=> ADP + Orthophosphate + UDPMurNAc(oyl-L-Ala-D-gamma-Glu-L-Lys-D-Ala-D-Ala) (R04573, EC 6.3.2.10). Catalysed by UDP-N-acetylmuramoyl-tripeptide--D-alanyl-D-alanine ligase: murF (QAD21_01950).
  UDPMurNAc(oyl-L-Ala-D-gamma-Glu-L-Lys-D-Ala-D-Ala) + di-trans,poly-cis-Undecaprenyl phosphate => MurAc(oyl-L-Ala-D-gamma-Glu-L-Lys-D-Ala-D-Ala)-diphospho-undecaprenol. UDPMurNAc(oyl-L-Ala-D-gamma-Glu-L-Lys-D-Ala-D-Ala) + di-trans,poly-cis-Undecaprenyl phosphate <=> UMP + MurAc(oyl-L-Ala-D-gamma-Glu-L-Lys-D-Ala-D-Ala)-diphospho-undecaprenol (R05629, EC 2.7.8.13). Catalysed by phospho-N-acetylmuramoyl-pentapeptide-transferase: mraY (QAD21_15025).
  MurAc(oyl-L-Ala-D-gamma-Glu-L-Lys-D-Ala-D-Ala)-diphospho-undecaprenol => Undecaprenyl-diphospho-N-acetylmuramoyl-(N-acetylglucosamine)-L-alanyl-gamma-D-glutamyl-L-lysyl-D-alanyl-D-alanine. MurAc(oyl-L-Ala-D-gamma-Glu-L-Lys-D-Ala-D-Ala)-diphospho-undecaprenol + UDP-N-acetyl-alpha-D-glucosamine <=> Undecaprenyl-diphospho-N-acetylmuramoyl-(N-acetylglucosamine)-L-alanyl-gamma-D-glutamyl-L-lysyl-D-alanyl-D-alanine + UDP (R05662, EC 2.4.1.227). Catalysed by UDP-N-acetylglucosamine--N-acetylmuramyl-(pentapeptide) pyrophosphoryl-undecaprenol N-acetylglucosamine transferase: murG (QAD21_15010).
  Undecaprenyl-diphospho-N-acetylmuramoyl-(N-acetylglucosamine)-L-alanyl-gamma-D-glutamyl-L-lysyl-D-alanyl-D-alanine => Undecaprenyl-diphospho-N-acetylmuramoyl-(N-acetylglucosamine)-L-alanyl-D-isoglutaminyl-L-lysyl-D-alanyl-D-alanine. ATP + Undecaprenyl-diphospho-N-acetylmuramoyl-(N-acetylglucosamine)-L-alanyl-gamma-D-glutamyl-L-lysyl-D-alanyl-D-alanine + Ammonia <=> ADP + Orthophosphate + Undecaprenyl-diphospho-N-acetylmuramoyl-(N-acetylglucosamine)-L-alanyl-D-isoglutaminyl-L-lysyl-D-alanyl-D-alanine (R05030, EC 6.3.5.13). Catalysed by lipid II isoglutaminyl synthase (glutamine-hydrolysing): QAD21_02115.
  UDP-N-acetylmuramoyl-L-alanyl-gamma-D-glutamyl-meso-2,6-diaminopimelate + D-Alanyl-D-alanine => UDP-N-acetylmuramoyl-L-alanyl-D-glutamyl-6-carboxy-L-lysyl-D-alanyl-D-alanine. ATP + UDP-N-acetylmuramoyl-L-alanyl-gamma-D-glutamyl-meso-2,6-diaminopimelate + D-Alanyl-D-alanine <=> ADP + Orthophosphate + UDP-N-acetylmuramoyl-L-alanyl-D-glutamyl-6-carboxy-L-lysyl-D-alanyl-D-alanine (R04617, EC 6.3.2.10). Catalysed by UDP-N-acetylmuramoyl-tripeptide--D-alanyl-D-alanine ligase: murF.
  UDP-N-acetylmuramoyl-L-alanyl-D-glutamyl-6-carboxy-L-lysyl-D-alanyl-D-alanine + di-trans,poly-cis-Undecaprenyl phosphate => Undecaprenyl-diphospho-N-acetylmuramoyl-L-alanyl-D-glutamyl-meso-2,6-diaminopimeloyl-D-alanyl-D-alanine. UDP-N-acetylmuramoyl-L-alanyl-D-glutamyl-6-carboxy-L-lysyl-D-alanyl-D-alanine + di-trans,poly-cis-Undecaprenyl phosphate <=> UMP + Undecaprenyl-diphospho-N-acetylmuramoyl-L-alanyl-D-glutamyl-meso-2,6-diaminopimeloyl-D-alanyl-D-alanine (R05630, EC 2.7.8.13). Catalysed by phospho-N-acetylmuramoyl-pentapeptide-transferase: mraY.
  Undecaprenyl-diphospho-N-acetylmuramoyl-L-alanyl-D-glutamyl-meso-2,6-diaminopimeloyl-D-alanyl-D-alanine => Undecaprenyl-diphospho-N-acetylmuramoyl-(N-acetylglucosamine)-L-alanyl-D-glutamyl-meso-2,6-diaminopimeloyl-D-alanyl-D-alanine. Undecaprenyl-diphospho-N-acetylmuramoyl-L-alanyl-D-glutamyl-meso-2,6-diaminopimeloyl-D-alanyl-D-alanine + UDP-N-acetyl-alpha-D-glucosamine <=> Undecaprenyl-diphospho-N-acetylmuramoyl-(N-acetylglucosamine)-L-alanyl-D-glutamyl-meso-2,6-diaminopimeloyl-D-alanyl-D-alanine + UDP (R05032, EC 2.4.1.227). Catalysed by UDP-N-acetylglucosamine--N-acetylmuramyl-(pentapeptide) pyrophosphoryl-undecaprenol N-acetylglucosamine transferase: murG.
  UDP-N-acetyl-3-(1-carboxyvinyl)-D-glucosamine => UDP-N-acetylmuramate. UDP-N-acetylmuramate + NADP+ <=> UDP-N-acetyl-3-(1-carboxyvinyl)-D-glucosamine + NADPH + H+ (R03192, EC 1.3.1.98). Catalysed by UDP-N-acetylmuramate dehydrogenase: QAD21_03505.
  D-Alanine <=> D-Alanyl-D-alanine. ATP + 2 D-Alanine <=> ADP + Orthophosphate + D-Alanyl-D-alanine (R01150, EC 6.3.2.4). Catalysed by D-alanine-D-alanine ligase: QAD21_01945.

Name of this pathway: Peptidoglycan biosynthesis - Gordonia sp. SMJS1
KEGG pathway gos00550
Class: Metabolism > Glycan biosynthesis and metabolism

Peptidoglycan is a macromolecule made of long aminosugar strands cross-linked by short peptides. It forms the cell wall in bacteria surrounding the cytoplasmic membrane. The glycan strands are typically comprised of repeating N-acetylglucosamine (GlcNAc) and N-acetylmuramic acid (MurNAc) disaccharides. Each MurNAc is linked to a peptide of three to five amino acid residues. Disaccharide subunits are first assembled on the cytoplasmic side of the bacterial membrane on a polyisoprenoid anchor (lipid I and II). Polymerization of disaccharide subunits by transglycosylases and cross-linking of glycan strands by transpeptidases occur on the other side of the membrane. Bacterial cell wall biosynthesis inhibitors form a major class of antibiotics.
